NT5002 (franciscozorrilla/melanie_screen_GEMs), a genome-scale metabolic model of an organism or community that the file does not name: subsystems with one or two reactions
The model file names no subsystems; reactions are grouped by the subsystem or pathway that their identifiers have in BiGG, VMH, KEGG or MetaCyc, so a group may be only a fragment of its pathway.

PHAs Metabolism
1. 3 Hydroxyacyl ACPCoA Transacylase
   (R)-3-Hydroxyhexanoyl-[acyl-carrier protein] + CoA <-> Acyl carrier protein + (R)-Hydroxyhexanoyl-CoA  (cytosol)
2. 3R  3 Hydroxyacyl CoANADP oxidoreductase, EC 1.1.1.36
   3-Oxohexanoyl-CoA + H+ + NADPH <-> NADP+ + (R)-Hydroxyhexanoyl-CoA  (cytosol)

Aminosugars metabolism
1. Phosphoacetylglucosamine mutase, EC 5.4.2.3
   N-Acetyl-D-glucosamine 6-phosphate <-> N-Acetyl-D-glucosamine 1-phosphate  (cytosol)

Propanoate metabolism
1. Acetyl-CoA synthase (propionate), EC 6.2.1.17
   ATP + CoA + Propionate (n-C3:0) -> AMP + Propanoyl-CoA + Diphosphate  (cytosol)
   Genes: NZ_CP072255_1_3020
2. Propionyl-CoA carboxylase, EC 6.4.1.3
   ATP + Bicarbonate + Propanoyl-CoA -> ADP + H+ + (S)-Methylmalonyl-CoA + Phosphate  (cytosol)
   Genes: NZ_CP072255_1_1296 or NZ_CP072255_1_646

Alternate Carbon, Butanediol Metabolism
1. Acetoin dehydrogenase
   CoA + NAD+ + R Acetoin -> Acetaldehyde + Acetyl-CoA + H+ + NADH  (cytosol)
   Genes: NZ_CP072255_1_3559

Nucleotides
1. Adenylate kinase (d form)
   DAMP + DATP <-> 2 DADP  (cytosol)
   Genes: NZ_CP072255_1_244
2. Sulfate adenylyltransferase, EC 2.7.7.4
   ATP + H+ + Sulfate -> Adenosine 5'-phosphosulfate + Diphosphate  (cytosol)
   Genes: NZ_CP072255_1_751 and NZ_CP072255_1_752

Coenzymes and prosthetic groups
1. 4 amino 5 hydroxymethyl 2 methylpyrimidine synthetase
   5-amino-1-(5-phospho-D-ribosyl)imidazole + H2O -> 4-Amino-5-hydroxymethyl-2-methylpyrimidine + Glycolaldehyde + 0.5 O2 + Phosphate  (cytosol)
   Genes: NZ_CP072255_1_1620

Purine metabolism (De novo)
1. Phosphoribosylaminoimidazole carboxylase  ATP dependent
   5-amino-1-(5-phospho-D-ribosyl)imidazole + ATP + CO2 + H2O -> 5-amino-1-(5-phospho-D-ribosyl)imidazole-4-carboxylate + ADP + 2 H+ + Phosphate  (cytosol)
   Genes: NZ_CP072255_1_3242

IMP Biosynthesis
1. Phosphoribosylaminoimidazole carboxylase, EC 4.1.1.21
   5-amino-1-(5-phospho-D-ribosyl)imidazole + CO2 <-> 5-amino-1-(5-phospho-D-ribosyl)imidazole-4-carboxylate + H+  (cytosol)
   Genes: NZ_CP072255_1_3242

Tryptophan metabolism
1. Aldehyde dehydrogenase (indole-3-acetaldehyde, NAD), EC 1.2.1.3
   H2O + NAD+ + Indole 3 acetaldehyde -> 2 H+ + NADH + Indole 3 acetate  (cytosol)

Purine metabolism
1. Allantoin transport in via proton symport
   Allantoin [extracellular space] + H+ [extracellular space] <-> Allantoin [cytosol] + H+ [cytosol]

Phenylalanine, tyrosine and tryptophan biosynthesis
1. Anthranilate synthase 2, EC 4.1.3.27
   Chorismate + Ammonium -> Anthranilate + H+ + H2O + Pyruvate  (cytosol)
   Genes: NZ_CP072255_1_1840 and NZ_CP072255_1_1841

Alanine, aspartate and glutamate metabolism
1. Aspartate 4-decarboxylase, EC 4.1.1.12
   L-Aspartate + H+ -> L-Alanine + CO2  (cytosol)
   Genes: NZ_CP072255_1_651
2. Serine-pyruvate aminotransferase, EC 2.6.1.51
   Pyruvate + L-Serine <-> L-Alanine + Hydroxypyruvate  (cytosol)
   Genes: NZ_CP072255_1_1241

Aromatic Compound degradation
1. Benzoylsuccinyl-CoA thiolase
   CoA + 4 H+ + O-Succinylbenzoyl-CoA <-> Succinyl-CoA + Benzoyl-CoA  (cytosol)
2. Succinyl:benzoate CoA transferase
   4 H+ + Succinyl-CoA + Benzoate <-> Succinate + Benzoyl-CoA  (cytosol)

Cellulose Metabolism
1. Cellobiose phosphorylase, EC 2.4.1.20
   Phosphate + Cellobiose <-> D-Glucose 1-phosphate + D-Glucose  (cytosol)
   Genes: NZ_CP072255_1_2986
2. Endoglucanase (beta-1,4 glc) (extracellular)
   124 H2O + Celluose (n=500 repeating units, beta-1,4 glc) -> 125 Cellulose (n=4 repeating units)  (extracellular space)
   Genes: NZ_CP072255_1_2879

Lysine biosynthesis
1. Dihydrodipicolinate reductase (NADH) reversible, EC 1.3.1.26
   2,3-Dihydrodipicolinate + H+ + NADH <-> NAD+ + 2,3,4,5-Tetrahydrodipicolinate  (cytosol)
   Genes: NZ_CP072255_1_3701

UTP/CTP de novo Synthesis
1. DHORD3, EC 1.3.3.1
   (S)-Dihydroorotate + Menaquinone 6 <-> Orotate + Menaquinol 6  (cytosol)

Riboflavin metabolism
1. GTP cyclohydrolase II
   GTP + 3 H2O -> Formate + 2 H+ + Diphosphate + 2 5 Diamino 6 hydroxy 4 5 phosphoribosylamino pyrimidine  (cytosol)
   Genes: NZ_CP072255_1_2939 or NZ_CP072255_1_3130
2. Diaminohydroxyphosphoribosylaminopyrimidine deaminase
   H+ + H2O + 2 5 Diamino 6 hydroxy 4 5 phosphoribosylamino pyrimidine -> 5-Amino-6-(5'-phosphoribosylamino)uracil + Ammonium  (cytosol)
   Genes: NZ_CP072255_1_2321 or NZ_CP072255_1_3045

Pyrimidine catabolism
1. Dihydrouracil dehydrogenase (NADP), EC 1.3.1.2
   5,6-dihydrouracil + NADP+ <-> H+ + NADPH + Uracil  (cytosol)
   Genes: NZ_CP072255_1_2135

Phosphate and sulfur
1. FmnRD dependent monooxygenase  methanesulfonate
   Methanesulfonate + O2 + Flavin mononucleotide reduced -> Formaldehyde + FMN + H+ + H2O + Sulfite  (cytosol)

Iron uptake and metabolism
1. Flavodoxin reductase (NADPH)
   2 Flavodoxin semi oxidized + NADPH -> 2 Flavodoxin reduced + H+ + NADP+  (cytosol)
   Genes: NZ_CP072255_1_1890

Respiratory chain
1. FRDO, EC 1.18.1.2
   NADP+ + Reduced ferredoxin <-> H+ + NADPH + Oxidized ferredoxin  (cytosol)
   Genes: NZ_CP072255_1_3308 and NZ_CP072255_1_3309
2. NDH 1
   3 H+ [cytosol] + NADPH [cytosol] + Menaquinone 6 [cytosol] -> NADP+ [cytosol] + 2 H+ [extracellular space] + Menaquinol 6 [cytosol]
   Genes: NZ_CP072255_1_128 and NZ_CP072255_1_132

Glycine, serine and threonine metabolism
1. Glycine-cleavage complex, EC 1.4.4.2
   Glycine + H+ + Lipoylprotein -> CO2 + S Aminomethyldihydrolipoylprotein  (cytosol)
   Genes: NZ_CP072255_1_3559
2. 2-Oxobutanoate dehydrogenase, cytosolic
   2-Oxobutanoate + CoA + NAD+ -> CO2 + NADH + Propanoyl-CoA  (cytosol)
   Genes: NZ_CP072255_1_2632 or NZ_CP072255_1_3559

One carbon pool by folate
1. Glycine cleavage complex, EC 2.1.2.10
   5,6,7,8-Tetrahydrofolate + S Aminomethyldihydrolipoylprotein -> 5,10-Methylenetetrahydrofolate + Ammonium + Dihydrolipolprotein  (cytosol)
   Genes: NZ_CP072255_1_636 or (NZ_CP072255_1_3241 and NZ_CP072255_1_636)

Glyoxylate Metabolism
1. Glycerate kinase, EC 2.7.1.31
   ATP + (R)-Glycerate -> 3-Phospho-D-glycerate + ADP + H+  (cytosol)
   Genes: NZ_CP072255_1_988

Glycogen Metabolism
1. Glycogen hydrolysis by samylases
   1124 H2O + Glycogen (n=1500 repeat units) (glc alpha 1,4/6 glc) -> 750 D-Glucose + 375 Maltose  (extracellular space)
   Genes: NZ_CP072255_1_641

Calvin cycle/Pentose phosphate pathway
1. Glyoxalase I; Ni-dependent, EC 4.4.1.5
   (R)-S-Lactoylglutathione <-> Reduced glutathione + Methylglyoxal  (cytosol)
   Genes: NZ_CP072255_1_2205

Nitrite metabolism
1. Hydroxylamine reductase, EC 1.7.99.1
   2 H+ + NADH + Hydroxylamine -> H2O + NAD+ + Ammonium  (cytosol)
   Genes: NZ_CP072255_1_2178

Fatty acid elongation
1. B-ketoacyl synthetase (palmitate, n-C16:0), EC 2.3.1.85
   Acetyl-CoA + 20 H+ + 7 Malonyl-CoA + 14 NADPH -> 7 CO2 + 8 CoA + 6 H2O + Hexadecanoate (n-C16:0) + 14 NADP+  (cytosol)
   Genes: (NZ_CP072255_1_2221 and NZ_CP072255_1_3732) or (NZ_CP072255_1_1625 and NZ_CP072255_1_3732 and NZ_CP072255_1_3989)

Laminarine Metabolism
1. Laminaribiase
   H2O + Laminaribiose -> 2 D-Glucose  (cytosol)
   Genes: NZ_CP072255_1_2484 or NZ_CP072255_1_3118
2. Laminarinase (extracellular)
   14 H2O + Laminarin (n=30 repeat units, beta -1,3 glc) -> 15 Laminaribiose  (extracellular space)
   Genes: NZ_CP072255_1_624

Inositol phosphate metabolism
1. Myo Inositol 1 phosphate synthase, EC 5.5.1.4
   D-Glucose 6-phosphate -> 1D-myo-Inositol 1-phosphate  (cytosol)
   Genes: NZ_CP072255_1_654

Oxidoreduction of electron transfer metabolites
1. NADH dehydrogenase (ubiquinone-8 & 3.5 protons), EC 1.6.5.3
   4.5 H+ [cytosol] + NADH [cytosol] + Ubiquinone-8 [cytosol] -> NAD+ [cytosol] + Ubiquinol-8 [cytosol] + 3.5 H+ [extracellular space]
   Genes: NZ_CP072255_1_130 and NZ_CP072255_1_132
2. Succinyl-coA reductase (NADPH), EC 1.2.1.76
   H+ + NADPH + Succinyl-CoA <-> CoA + NADP+ + Succinic semialdehyde  (cytosol)

Nicotinate and nicotinamide metabolism
1. NAPRTase, EC 2.4.2.11
   H+ + Nicotinate + 5-Phospho-alpha-D-ribose 1-diphosphate -> Nicotinate D-ribonucleotide + Diphosphate  (cytosol)
   Genes: NZ_CP072255_1_1450

Biomass and maintenance functions
1. Nucleoside-triphosphatase (ATP), EC 3.6.4.9
   ATP + H2O -> ADP + H+ + Phosphate  (cytosol)
   Genes: NZ_CP072255_1_102 or NZ_CP072255_1_2384 or NZ_CP072255_1_29
2. ATP maintenance requirement, EC 3.6.1.15, 3.6.1.3, 3.6.1.5
   ATP + H2O -> ADP + H+ + Phosphate  (cytosol)
   Genes: none (spontaneous)

Nitrate Reduction Pathway
1. Nitrite Reductase (hydroxylamine forming)
   5 H+ + Nitrite + 2 Ferredoxin (reduced form 4:2) -> H2O + 2 Ferredoxin (oxidized form 4:2) + Hydroxylamine  (cytosol)

Arabinogalactan biosynthesis
1. Rhamnosyltransferase (LPS O16 antigen biosynthesis)
   DTDP-L-rhamnose + Undecaprenyl diphospho N-acetyl-glucosamine -> DTDP + H+ + Rhamanosyl-N-acetylglucosamyl-undecaprenyl diphosphate  (cytosol)
   Genes: NZ_CP072255_1_2734

ORN transport
1. Ornithine transport via ABC system, EC 3.6.3.21
   ATP [cytosol] + H2O [cytosol] + Ornithine [extracellular space] -> ADP [cytosol] + H+ [cytosol] + Ornithine [cytosol] + Phosphate [cytosol]
   Genes: NZ_CP072255_1_786 or (NZ_CP072255_1_2997 and NZ_CP072255_1_721)

Folate biosynthesis
1. PABB, EC 2.6.1.85
   Chorismate + Ammonium -> 4-amino-4-deoxychorismate + H2O  (cytosol)
   Genes: NZ_CP072255_1_62

Gluconeogenesis
1. Pyruvate dehydrogenase (lipoamide), EC 1.2.4.1
   H+ + Pyruvate + Lipoamide -> CO2 + S-Acetyldihydrolipoamide  (cytosol)
   Genes: NZ_CP072255_1_1272
2. Pyruvate dehydrogenase (dihydrolipoamide) reversible, EC 2.3.1.12
   CoA + S-Acetyldihydrolipoamide <-> Acetyl-CoA + Dihydrolipoamide  (cytosol)

Respiration
1. Polyphosphate kinase
   ATP + Diphosphate -> ADP + Inorganic triphosphate  (cytosol)
   Genes: NZ_CP072255_1_2626
2. Polyphosphate kinase
   ATP + Phosphate -> ADP + Diphosphate  (cytosol)
   Genes: NZ_CP072255_1_2626

Vitamin B6 metabolism
1. Pyridoxine oxidase, EC 1.4.3.5
   O2 + Pyridoxine -> Hydrogen peroxide + Pyridoxal  (cytosol)
   Genes: NZ_CP072255_1_271 or NZ_CP072255_1_955

Pyridoxine Metabolism
1. Pyridoxal oxidase, EC 1.4.3.5
   2 Hydrogen peroxide + Pyridoxamine -> 2 H2O + Ammonium + 0.5 O2 + Pyridoxal  (cytosol)
   Genes: NZ_CP072255_1_955

Raffinose Metabolism
1. Raffinose hydrolyzing enzyme, EC 3.2.1.26
   H2O + Raffinose -> D-Fructose + Melibiose  (cytosol)
   Genes: NZ_CP072255_1_393

Alternate Carbon source
1. Raffinose hydrolase, EC 3.2.1.26
   H2O + Raffinose -> D-Fructose + Melibiose  (periplasm)
   Genes: NZ_CP072255_1_393

Secondary transporters
1. D sorbitol transport in via proton symport
   H+ [extracellular space] + D-Sorbitol [extracellular space] -> H+ [cytosol] + D-Sorbitol [cytosol]
   Genes: NZ_CP072255_1_2959

Glycogen and sucrose metabolism
1. Sucrose phosphate synthase, EC 2.4.1.14
   D-Fructose 6-phosphate + UDPglucose -> H+ + Sucrose 6-phosphate + UDP  (cytosol)
   Genes: NZ_CP072255_1_1854
2. Sucrose-phosphate phosphatase, EC 3.1.3.24
   H2O + Sucrose 6-phosphate -> Phosphate + Sucrose  (cytosol)
   Genes: NZ_CP072255_1_3795

Glyoxylate and dicarboxylate metabolism
1. Serine-glyoxilate aminotransferase, EC 2.6.1.45
   Glyoxylate + L-Serine <-> Glycine + Hydroxypyruvate  (cytosol)
   Genes: NZ_CP072255_1_1241

FUM transport
1. Succinate:fumarate antiporter
   Succinate [cytosol] + Fumarate [extracellular space] <-> Fumarate [cytosol] + Succinate [extracellular space]
   Genes: NZ_CP072255_1_3980

Sulfur metabolism
1. Sulfite reductase (NADPH2), EC 1.8.1.2
   5 H+ + 3 NADPH + Sulfite -> 3 H2O + Hydrogen sulfide + 3 NADP+  (cytosol)
   Genes: NZ_CP072255_1_2187

Lipopolysaccharide biosynthesis
1. DTDP-4-dehydrorhamnose reductase, EC 1.1.1.133
   DTDP-L-rhamnose + NADP+ <-> DTDP-4-dehydro-6-deoxy-L-mannose + H+ + NADPH  (cytosol)
   Genes: NZ_CP072255_1_480

Cofactor and Prosthetic Group Metabolism
1. Hydrogen peroxide reductase (thioredoxin), EC 1.11.1.16
   Hydrogen peroxide + Reduced thioredoxin -> 2 H2O + Oxidized thioredoxin  (cytosol)
   Genes: NZ_CP072255_1_2389 or NZ_CP072255_1_3668 or (NZ_CP072255_1_2389 and NZ_CP072255_1_53) or (NZ_CP072255_1_2389 and NZ_CP072255_1_679)